Model Exported from COBRA Toolbox (emilpaulitz/PCM): MetaCyc:chorismate biosynthesis from 3-dehydroquinate
Organism: an organism or community that the file does not name
5 reactions and 3 genes.

- 3-Dehydroquinate ⇌ H2O, water + 3-Dehydroshikimate in the chloroplast. 3-dehydroquinate hydro-lyase (EC 4.2.1.10), no gene assigned.
- NADPH + H+, proton + 3-Dehydroshikimate → NADP+ + Shikimate in the chloroplast. shikimate:NADP+ 3-oxidoreductase (EC 1.1.1.25, 1.1.1.282), encoded by LOC100830448.
- Adenosine 5-triphosphate + Shikimate → Adenosine 5-diphosphate + H+, proton + Shikimate 3-phosphate in the chloroplast. SA kinase (EC 2.7.1.71), encoded by LOC100831349 or LOC100846674.
- Phosphoenolpyruvate + Shikimate 3-phosphate ⇌ Orthophosphate + 5-Enolpyruvyl-shikimate-3-phosphate in the chloroplast. phosphoenolpyruvate:3-phosphoshikimate 5-O-(1-carboxyvinyl)-transferase (EC 2.5.1.19), no gene assigned.
- 5-Enolpyruvyl-shikimate-3-phosphate → Orthophosphate + Chorismate in the chloroplast. 5-O-(1-Carboxyvinyl)-3-phosphoshikimate phosphate-lyase (chorismate-forming) (EC 4.2.3.5), no gene assigned.

Genes: LOC100830448, LOC100831349, LOC100846674